Lactobacillus paracollinoides DSM 15502 = JCM 11969 (Tjmoutinho/Lactobacillus): Pyrimidine metabolism
Organism: Secundilactobacillus paracollinoides DSM 15502 = JCM 11969
43 reactions and 57 genes.
The model file names no subsystems; reactions are grouped by the subsystem or pathway that their identifiers have in BiGG, VMH, KEGG or MetaCyc, so a group may be only a fragment of its pathway.

reaction | equation | compartment | EC | gene rule | PMID
ATP:CMP phosphotransferase | ATP + CMP + H+ ⇌ ADP + CDP | cytosol | 2.7.4.14, 2.7.4.25 | 1423785_._3_._peg_._1998 or 1423785_._3_._peg_._1999 | -
2'-Deoxycytidine diphosphate:oxidized-thioredoxin 2'-oxidoreductase | CDP + trdrd → H2O + dCDP + trdox | cytosol | 1.17.4.1 | (1423785_._3_._peg_._3163 or 1423785_._3_._peg_._3164) and 1423785_._3_._peg_._2361 and 1423785_._3_._peg_._3165 | -
ATP:dCMP phosphotransferase | ATP + H+ + dCMP ⇌ ADP + dCDP | cytosol | 2.7.4.14, 2.7.4.25 | 1423785_._3_._peg_._1998 or 1423785_._3_._peg_._1999 | -
NADPH:oxidized-thioredoxin oxidoreductase | NADPH + H+ + trdox ⇌ NADP + trdrd | cytosol | 1.6.4.5, 1.8.1.9 | 1423785_._3_._peg_._1913 or 1423785_._3_._peg_._1914 or 1423785_._3_._peg_._1915 or 1423785_._3_._peg_._3779 | -
2'-Deoxyuridine 5'-triphosphate:oxydized-thioredoxin 2'-oxidoreductase | CTP + trdrd → H2O + dCTP + trdox | cytosol | 1.17.4.2 | 1423785_._3_._peg_._2822 or 1423785_._3_._peg_._2823 | -
2'-Deoxyuridine 5'-triphosphate:oxydized-thioredoxin 2'-oxidoreductase | UTP + trdrd → H2O + dUTP + trdox | cytosol | 1.17.4.2 | 1423785_._3_._peg_._2822 or 1423785_._3_._peg_._2823 | -
dUTP nucleotidohydrolase | H2O + dUTP → PPi + 2 H+ + dUMP | cytosol | 3.6.1.19, 3.6.1.23 | 1423785_._3_._peg_._3429 or (1423785_._3_._peg_._1773 or 1423785_._3_._peg_._1774) | -
ATP:deoxyuridine 5'-phosphotransferase | ATP + Deoxyuridine ⇌ ADP + H+ + dUMP | cytosol | 2.7.1.21 | 1423785_._3_._peg_._2260 | -
ATP:dUMP phosphotransferase | ATP + H+ + dUMP ⇌ ADP + dUDP | cytosol | 2.7.4.4, 2.7.4.9 | 1423785_._3_._peg_._1149 or 1423785_._3_._peg_._192 | -
5,10-Methylenetetrahydrofolate:dUMP C-methyltransferase | 5-10-Methylenetetrahydrofolate + dUMP → dTMP + Dihydrofolate | cytosol | 2.1.1.45 | 1423785_._3_._peg_._1988 | -
ATP:thymidine 5'-phosphotransferase | ATP + Thymidine ⇌ ADP + H+ + dTMP | cytosol | 2.7.1.21 | 1423785_._3_._peg_._2260 | -
ATP:dTMP phosphotransferase | ATP + H+ + dTMP ⇌ ADP + dTDP | cytosol | 2.7.4.12, 2.7.4.13, 2.7.4.9 | 1423785_._3_._peg_._3154 | -
2'-Deoxyuridine 5'-diphosphate:oxidized-thioredoxin 2'-oxidoreductase | UDP + trdrd → H2O + dUDP + trdox | cytosol | 1.17.4.1 | (1423785_._3_._peg_._3163 or 1423785_._3_._peg_._3164) and 1423785_._3_._peg_._2361 and 1423785_._3_._peg_._3165 | -
N-Carbamoyl-beta-alanine amidohydrolase | H2O + 2 H+ + 3-Ureidopropanoate → CO2 + NH3 + beta-Alanine | cytosol | 3.5.1.6 | 1423785_._3_._peg_._1011 | -
dCMP aminohydrolase | H2O + H+ + dCMP → NH3 + dUMP | cytosol | 3.5.4.12 | 1423785_._3_._peg_._657 or 1423785_._3_._peg_._658 | -
(S)-Dihydroorotate amidohydrolase | H2O + S-Dihydroorotate ⇌ H+ + N-Carbamoyl-L-aspartate | cytosol | 3.5.2.3 | 1423785_._3_._peg_._2085 or 1423785_._3_._peg_._2086 | -
ITP:cytidine 5'-phosphotransferase | ITP + Cytidine ⇌ CMP + H+ + IDP | cytosol | 2.7.1.48 | 1423785_._3_._peg_._1998 or 1423785_._3_._peg_._1999 | -
ITP:uridine 5'-phosphotransferase | ITP + Uridine ⇌ H+ + IDP + UMP | cytosol | 2.7.1.48 | 1423785_._3_._peg_._131 | -
GTP:uridine 5'-phosphotransferase | GTP + Uridine ⇌ GDP + H+ + UMP | cytosol | 2.7.1.48 | 1423785_._3_._peg_._131 | -
ATP:UMP phosphotransferase | ATP + H+ + UMP ⇌ ADP + UDP | cytosol | 2.7.4.14, 2.7.4.22, 2.7.4.4 | (1423785_._3_._peg_._1375 or 1423785_._3_._peg_._1376) or (1423785_._3_._peg_._1149 or 1423785_._3_._peg_._192) | -
ATP:uridine 5'-phosphotransferase | ATP + Uridine ⇌ ADP + H+ + UMP | cytosol | 2.7.1.48 | 1423785_._3_._peg_._131 | -
GTP:cytidine 5'-phosphotransferase | GTP + Cytidine ⇌ GDP + CMP + H+ | cytosol | 2.7.1.-, 2.7.1.48 | 1423785_._3_._peg_._131 | -
2',3'-Cyclic CMP 3'-nucleotidohydrolase | H2O + 2',3'-Cyclic CMP → H+ + 3'-CMP | cytosol | 3.1.4.16 | 1423785_._3_._peg_._1619 | -
2',3'-Cyclic UMP 3'-nucleotidohydrolase | H2O + 2',3'-Cyclic UMP → H+ + 3'-UMP | cytosol | 3.1.4.16 | 1423785_._3_._peg_._1619 | -
UTP:L-glutamine amido-ligase (ADP-forming) | H2O + ATP + L-Glutamine + UTP → ADP + Phosphate + L-Glutamate + CTP + 2 H+ | cytosol | 6.3.4.2 | (1423785_._3_._peg_._2873 or 1423785_._3_._peg_._4179) or 1423785_._3_._peg_._638 | -
UTP:ammonia ligase(ADP-forming) | ATP + NH3 + UTP ⇌ ADP + Phosphate + CTP + 2 H+ | cytosol | 6.3.4.2 | (1423785_._3_._peg_._2873 or 1423785_._3_._peg_._4179) or 1423785_._3_._peg_._638 | -
5-Methylcytosine aminohydrolase | H2O + H+ + 5-Methylcytosine → NH3 + Thymine | cytosol | 3.5.4.1 | 1423785_._3_._peg_._4068 or 1423785_._3_._peg_._848 | -
hydrogen-carbonate:L-glutamine amido-ligase (ADP-forming, carbamate-phosphorylating) | H2O + 2 ATP + L-Glutamine + H2CO3 → 2 ADP + Phosphate + L-Glutamate + 2 H+ + Carbamoylphosphate | cytosol | 6.3.5.5 | (1423785_._3_._peg_._288 or 1423785_._3_._peg_._794) and (1423785_._3_._peg_._289 or 1423785_._3_._peg_._792 or 1423785_._3_._peg_._793) | -
Carbamoyl-phosphate:L-aspartate carbamoyltransferase | L-Aspartate + Carbamoylphosphate → Phosphate + H+ + N-Carbamoyl-L-aspartate | cytosol | 2.1.3.2 | 1423785_._3_._peg_._2084 | -
ATP:cytidine 5'-phosphotransferase | ATP + Cytidine ⇌ ADP + CMP + H+ | cytosol | 2.7.1.-, 2.7.1.213, 2.7.1.48 | 1423785_._3_._peg_._131 | -
UTP:cytidine 5'-phosphotransferase | UTP + Cytidine ⇌ UDP + CMP + H+ | cytosol | 2.7.1.48 | 1423785_._3_._peg_._131 | -
Deoxycytidine aminohydrolase | H2O + H+ + Deoxycytidine → NH3 + Deoxyuridine | cytosol | 3.5.4.14, 3.5.4.5 | 1423785_._3_._peg_._183 or 1423785_._3_._peg_._2131 or 1423785_._3_._peg_._2132 | -
deoxyuridine:orthophosphate 2-deoxy-D-ribosyltransferase | Phosphate + Deoxyuridine ⇌ Uracil + deoxyribose-1-phosphate | cytosol | 2.4.2.1, 2.4.2.23, 2.4.2.3 | (1423785_._3_._peg_._2777 or 1423785_._3_._peg_._2778) or 1423785_._3_._peg_._2781 | -
uracil hydro-lyase (adding D-ribose 5-phosphate;pseudouridine-5'-phosphate-forming) | Uracil + ribose-5-phosphate → H2O + Pseudouridine 5'-phosphate | cytosol | 3.2.-.-, 4.2.1.70 | (1423785_._3_._peg_._285 or 1423785_._3_._peg_._286) and 1423785_._3_._peg_._2004 | -
UMP:diphosphate phospho-alpha-D-ribosyltransferase | Uracil + PRPP → PPi + H+ + UMP | cytosol | 2.4.2.9 | (1423785_._3_._peg_._2252 or 1423785_._3_._peg_._2253) and 1423785_._3_._peg_._287 | -
Uridine:phosphate alpha-D-ribosyltransferase | Phosphate + Uridine ⇌ Uracil + Ribose 1-phosphate | cytosol | 2.4.2.2, 2.4.2.3 | 1423785_._3_._peg_._2781 | -
Cytidine:orthophosphate alpha-D-ribosyltransferase | Phosphate + Cytidine ⇌ Cytosine + Ribose 1-phosphate | cytosol | 2.4.2.2 | 1423785_._3_._peg_._2781 | -
Cytosine aminohydrolase | H2O + H+ + Cytosine → NH3 + Uracil | cytosol | 3.5.4.1 | 1423785_._3_._peg_._4068 or 1423785_._3_._peg_._848 | -
(S)-dihydroorotate:fumarate oxidoreductase | O2 + S-Dihydroorotate → H2O2 + Orotate | cytosol | 1.3.3.1, 1.3.98.1 | 1423785_._3_._peg_._1206 | -
Orotidine-5'-phosphate:diphosphate phospho-alpha-D-ribosyl-transferase | PRPP + Orotate → PPi + H+ + Orotidylic acid | cytosol | 2.4.2.10 | 1423785_._3_._peg_._4238 or (1423785_._3_._peg_._20 or 1423785_._3_._peg_._21) | -
orotidine-5'-phosphate carboxy-lyase (UMP-forming) | H+ + Orotidylic acid → CO2 + UMP | cytosol | 4.1.1.23 | 1423785_._3_._peg_._4237 | -
Cytidine aminohydrolase | H2O + H+ + Cytidine → NH3 + Uridine | cytosol | 3.5.4.5 | 1423785_._3_._peg_._183 or 1423785_._3_._peg_._2131 or 1423785_._3_._peg_._2132 | -
3-Ureidoisobutyrate amidohydrolase | H2O + 2 H+ + 3-Ureidoisobutyrate → CO2 + NH3 + 3-Aminoisobutanoate | cytosol | 3.5.1.6 | 1423785_._3_._peg_._1011 | -